One subsystem of iBWG_1329 (pascalaldo/bigg_models_data), a genome-scale metabolic model of an organism or community that the file does not name: 246 reactions and 24 genes (part 2 of 2).

125. 2-acyl-glycerophospho-glycerol acyltransferase (n-C18:1)
   octadecenoate (n-C18:1) + ATP + 2-Acyl-sn-glycero-3-phosphoglycerol (n-C18:1) → AMP + Phosphatidylglycerol (dioctadec-11-enoyl, n-C18:1) + Diphosphate  (cytosol)
   Genes: BWG_2572

126. aldose reductase (acetol)
   Acetol + Nicotinamide adenine dinucleotide - reduced + H+ → (R)-Propane-1,2-diol + Nicotinamide adenine dinucleotide  (cytosol)
   Genes: BWG_3614

127. Glycerophosphodiester phosphodiesterase (Glycerophosphocholine), EC 3.1.4.2, 3.1.4.46
   sn-Glycero-3-phosphocholine + H2O → H+ + Choline + Glycerol 3-phosphate  (cytosol)
   Genes: BWG_3140

128. Glycerophosphodiester phosphodiesterase (Glycerophosphocholine), EC 3.1.4.2, 3.1.4.46
   H2O + sn-Glycero-3-phosphocholine → H+ + Glycerol 3-phosphate + Choline  (periplasm)
   Genes: BWG_2011

129. Glycerophosphodiester phosphodiesterase (Glycerophosphoserine), EC 3.1.4.46
   Glycerophosphoserine + H2O → L-Serine + H+ + Glycerol 3-phosphate  (cytosol)
   Genes: BWG_3140

130. Glycerophosphodiester phosphodiesterase (Glycerophosphoserine), EC 3.1.4.46
   H2O + Glycerophosphoserine → H+ + Glycerol 3-phosphate + L-Serine  (periplasm)
   Genes: BWG_2011

131. Glycerophosphodiester phosphodiesterase (Glycerophosphoinositol), EC 3.1.4.44
   sn-Glycero-3-phospho-1-inositol + H2O → H+ + Glycerol 3-phosphate + myo-Inositol  (cytosol)
   Genes: BWG_3140

132. Glycerophosphodiester phosphodiesterase (Glycerophosphoinositol), EC 3.1.4.44
   H2O + sn-Glycero-3-phospho-1-inositol → H+ + Glycerol 3-phosphate + myo-Inositol  (periplasm)
   Genes: BWG_2011

133. Lysophospholipase L2 (2-acylglycerophosphotidate, n-C12:0), EC 3.1.1.5
   2-dodecanoyl-sn-glycerol 3-phosphate + H2O → 2 H+ + Glycerol 3-phosphate + Dodecanoate (n-C12:0)  (cytosol)
   Genes: BWG_3503

134. Lysophospholipase L2 (2-acylglycerophosphotidate, n-C14:0), EC 3.1.1.5
   2-tetradecanoyl-sn-glycerol 3-phosphate + H2O → tetradecanoate (n-C14:0) + 2 H+ + Glycerol 3-phosphate  (cytosol)
   Genes: BWG_3503

135. Lysophospholipase L2 (2-acylglycerophosphotidate, n-C14:1), EC 3.1.1.5
   2-tetradec-7-enoyl-sn-glycerol 3-phosphate + H2O → tetradecenoate (n-C14:1) + 2 H+ + Glycerol 3-phosphate  (cytosol)
   Genes: BWG_3503

136. Lysophospholipase L2 (2-acylglycerophosphotidate, n-C16:0), EC 3.1.1.5
   2-hexadecanoyl-sn-glycerol 3-phosphate + H2O → 2 H+ + Glycerol 3-phosphate + Hexadecanoate (n-C16:0)  (cytosol)
   Genes: BWG_3503

137. Lysophospholipase L2 (2-acylglycerophosphotidate, n-C16:1)
   2-hexadec-9-enoyl-sn-glycerol 3-phosphate + H2O → Hexadecenoate (n-C16:1) + 2 H+ + Glycerol 3-phosphate  (cytosol)
   Genes: BWG_3503

138. Lysophospholipase L2 (2-acylglycerophosphotidate, n-C18:0), EC 3.1.1.5
   H2O + 2-octadecanoyl-sn-glycerol 3-phosphate → octadecanoate (n-C18:0) + 2 H+ + Glycerol 3-phosphate  (cytosol)
   Genes: BWG_3503

139. Lysophospholipase L2 (2-acylglycerophosphotidate, n-C18:1)
   H2O + 2-octadec-11-enoyl-sn-glycerol 3-phosphate → 2 H+ + octadecenoate (n-C18:1) + Glycerol 3-phosphate  (cytosol)
   Genes: BWG_3503

140. Lysophospholipase L2 (2-acylglycerophosphoethanolamine, n-C12:0)
   2-Acyl-sn-glycero-3-phosphoethanolamine (n-C12:0) + H2O → sn-Glycero-3-phosphoethanolamine + H+ + Dodecanoate (n-C12:0)  (cytosol)
   Genes: BWG_3503

141. Lysophospholipase L2 (2-acylglycerophosphoethanolamine, n-C14:0)
   H2O + 2-Acyl-sn-glycero-3-phosphoethanolamine (n-C14:0) → tetradecanoate (n-C14:0) + sn-Glycero-3-phosphoethanolamine + H+  (cytosol)
   Genes: BWG_3503

142. Lysophospholipase L2 (2-acylglycerophosphoethanolamine, n-C14:1)
   2-Acyl-sn-glycero-3-phosphoethanolamine (n-C14:1) + H2O → sn-Glycero-3-phosphoethanolamine + tetradecenoate (n-C14:1) + H+  (cytosol)
   Genes: BWG_3503

143. Lysophospholipase L2 (2-acylglycerophosphoethanolamine, n-C16:0), EC 3.1.1.5
   H2O + 2-Acyl-sn-glycero-3-phosphoethanolamine (n-C16:0) → sn-Glycero-3-phosphoethanolamine + H+ + Hexadecanoate (n-C16:0)  (cytosol)
   Genes: BWG_3503

144. Lysophospholipase L2 (2-acylglycerophosphoethanolamine, n-C16:1)
   2-Acyl-sn-glycero-3-phosphoethanolamine (n-C16:1) + H2O → Hexadecenoate (n-C16:1) + H+ + sn-Glycero-3-phosphoethanolamine  (cytosol)
   Genes: BWG_3503

145. Lysophospholipase L2 (2-acylglycerophosphoethanolamine, n-C18:0), EC 3.1.1.5
   H2O + 2-Acyl-sn-glycero-3-phosphoethanolamine (n-C18:0) → sn-Glycero-3-phosphoethanolamine + H+ + octadecanoate (n-C18:0)  (cytosol)
   Genes: BWG_3503

146. Lysophospholipase L2 (2-acylglycerophosphoethanolamine, n-C18:1)
   2-Acyl-sn-glycero-3-phosphoethanolamine (n-C18:1) + H2O → octadecenoate (n-C18:1) + sn-Glycero-3-phosphoethanolamine + H+  (cytosol)
   Genes: BWG_3503

147. Lysophospholipase L2 (2-acylglycerophosphoglycerol, n-C12:0)
   H2O + 2-Acyl-sn-glycero-3-phosphoglycerol (n-C12:0) → Glycerophosphoglycerol + H+ + Dodecanoate (n-C12:0)  (cytosol)
   Genes: BWG_3503

148. Lysophospholipase L2 (2-acylglycerophosphoglycerol, n-C14:0)
   2-Acyl-sn-glycero-3-phosphoglycerol (n-C14:0) + H2O → Glycerophosphoglycerol + tetradecanoate (n-C14:0) + H+  (cytosol)
   Genes: BWG_3503

149. Lysophospholipase L2 (2-acylglycerophosphoglycerol, n-C14:1)
   H2O + 2-Acyl-sn-glycero-3-phosphoglycerol (n-C14:1) → Glycerophosphoglycerol + tetradecenoate (n-C14:1) + H+  (cytosol)
   Genes: BWG_3503

150. Lysophospholipase L2 (2-acylglycerophosphoglycerol, n-C16:0)
   2-Acyl-sn-glycero-3-phosphoglycerol (n-C16:0) + H2O → Glycerophosphoglycerol + H+ + Hexadecanoate (n-C16:0)  (cytosol)
   Genes: BWG_3503

151. Lysophospholipase L2 (2-acylglycerophosphoglycerol, n-C16:1)
   2-Acyl-sn-glycero-3-phosphoglycerol (n-C16:1) + H2O → Glycerophosphoglycerol + Hexadecenoate (n-C16:1) + H+  (cytosol)
   Genes: BWG_3503

152. Lysophospholipase L2 (2-acylglycerophosphoglycerol, n-C18:0)
   2-Acyl-sn-glycero-3-phosphoglycerol (n-C18:0) + H2O → Glycerophosphoglycerol + H+ + octadecanoate (n-C18:0)  (cytosol)
   Genes: BWG_3503

153. Lysophospholipase L2 (2-acylglycerophosphoglycerol, n-C18:1)
   H2O + 2-Acyl-sn-glycero-3-phosphoglycerol (n-C18:1) → H+ + Glycerophosphoglycerol + octadecenoate (n-C18:1)  (cytosol)
   Genes: BWG_3503

154. phosphatidylglycerol phosphate phosphatase (periplasm, n-C14:0), EC 3.1.3.27
   H2O + Phosphatidylglycerophosphate (didodecanoyl, n-C12:0) → Phosphate + Phosphatidylglycerol (didodecanoyl, n-C12:0)  (periplasm)
   Genes: BWG_0300 or BWG_1109

155. cardiolipin synthase (periplasmic, n-C12:0)
   2 Phosphatidylglycerol (didodecanoyl, n-C12:0) ⇌ cardiolipin (tetradodecanoyl, n-C12:0) + Glycerol  (periplasm)
   Genes: BWG_0642 or BWG_1077

156. cardiolipin hydrolase (periplasm, n-C12:0)
   H2O + cardiolipin (tetradodecanoyl, n-C12:0) → H+ + Phosphatidylglycerol (didodecanoyl, n-C12:0) + 1,2-didodecanoyl-sn-glycerol 3-phosphate  (periplasm)

157. Phosphatidate phosphatase (periplasmic, n-C12:0)
   H2O + 1,2-didodecanoyl-sn-glycerol 3-phosphate → 1,2-Diacyl-sn-glycerol (didodecanoyl, n-C12:0) + Phosphate  (periplasm)
   Genes: BWG_1109

158. Phospholipase A1 (phosphatidate, n-C12:0) (periplasm), EC 3.1.1.32
   H2O + 1,2-didodecanoyl-sn-glycerol 3-phosphate → 2-dodecanoyl-sn-glycerol 3-phosphate + Dodecanoate (n-C12:0)  (periplasm)
   Genes: BWG_3499

159. Phospholipase A2 (phosphatidate, n-C12:0) (periplasm), EC 3.1.1.4
   H2O + 1,2-didodecanoyl-sn-glycerol 3-phosphate → H+ + 1-dodecanoyl-sn-glycerol 3-phosphate + Dodecanoate (n-C12:0)  (periplasm)
   Genes: BWG_3499

160. Lysophospholipase L1 (2-acylglycerophosphotidate, n-C12:0) (periplasm), EC 3.1.1.5
   H2O + 1-dodecanoyl-sn-glycerol 3-phosphate → H+ + Glycerol 3-phosphate + Dodecanoate (n-C12:0)  (periplasm)
   Genes: BWG_0375

161. Phospholipase A1 (phosphatidylglycerol, n-C12:0) (periplasm)
   H2O + Phosphatidylglycerol (didodecanoyl, n-C12:0) → H+ + 2-Acyl-sn-glycero-3-phosphoglycerol (n-C12:0) + Dodecanoate (n-C12:0)  (periplasm)
   Genes: BWG_3499

162. Phospholipase A2 (phosphatidylglycerol, n-C12:0) (periplasm)
   H2O + Phosphatidylglycerol (didodecanoyl, n-C12:0) → 1-Acyl-sn-glycero-3-phosphoglycerol (n-C12:0) + H+ + Dodecanoate (n-C12:0)  (periplasm)
   Genes: BWG_3499

163. Lysophospholipase L1 (2-acylglycerophosphoglycerol, n-C12:0) (periplasm)
   H2O + 1-Acyl-sn-glycero-3-phosphoglycerol (n-C12:0) → Glycerophosphoglycerol + H+ + Dodecanoate (n-C12:0)  (periplasm)
   Genes: BWG_0375

164. Glycerophosphodiester phosphodiesterase (Glycerophosphoglycerol), EC 3.1.4.46
   Glycerophosphoglycerol + H2O → H+ + Glycerol 3-phosphate + Glycerol  (periplasm)
   Genes: BWG_2011

165. cardiolipin synthase (periplasmic, n-C14:0)
   2 Phosphatidylglycerol (ditetradecanoyl, n-C14:0) ⇌ cardiolipin (tetratetradecanoyl, n-C14:0) + Glycerol  (periplasm)
   Genes: BWG_1077 or BWG_0642

166. cardiolipin hydrolase (periplasm, n-C14:0)
   H2O + cardiolipin (tetratetradecanoyl, n-C14:0) → 1,2-ditetradecanoyl-sn-glycerol 3-phosphate + H+ + Phosphatidylglycerol (ditetradecanoyl, n-C14:0)  (periplasm)

167. Phosphatidate phosphatase (periplasmic, n-C14:0)
   H2O + 1,2-ditetradecanoyl-sn-glycerol 3-phosphate → Phosphate + 1,2-Diacyl-sn-glycerol (ditetradecanoyl, n-C14:0)  (periplasm)
   Genes: BWG_1109

168. Phospholipase A1 (phosphatidate, n-C14:0) (periplasm), EC 3.1.1.32
   H2O + 1,2-ditetradecanoyl-sn-glycerol 3-phosphate → tetradecanoate (n-C14:0) + 2-tetradecanoyl-sn-glycerol 3-phosphate  (periplasm)
   Genes: BWG_3499

169. Phospholipase A2 (phosphatidate, n-C14:0) (periplasm), EC 3.1.1.4
   H2O + 1,2-ditetradecanoyl-sn-glycerol 3-phosphate → H+ + 1-tetradecanoyl-sn-glycerol 3-phosphate + tetradecanoate (n-C14:0)  (periplasm)
   Genes: BWG_3499

170. Lysophospholipase L1 (2-acylglycerophosphotidate, n-C14:0) (periplasm), EC 3.1.1.5
   H2O + 1-tetradecanoyl-sn-glycerol 3-phosphate → tetradecanoate (n-C14:0) + H+ + Glycerol 3-phosphate  (periplasm)
   Genes: BWG_0375

171. Phospholipase A1 (phosphatidylglycerol, n-C14:0) (periplasm)
   H2O + Phosphatidylglycerol (ditetradecanoyl, n-C14:0) → tetradecanoate (n-C14:0) + 2-Acyl-sn-glycero-3-phosphoglycerol (n-C14:0) + H+  (periplasm)
   Genes: BWG_3499

172. Phospholipase A2 (phosphatidylglycerol, n-C14:0) (periplasm)
   H2O + Phosphatidylglycerol (ditetradecanoyl, n-C14:0) → tetradecanoate (n-C14:0) + H+ + 1-Acyl-sn-glycero-3-phosphoglycerol (n-C14:0)  (periplasm)
   Genes: BWG_3499

173. Lysophospholipase L1 (2-acylglycerophosphoglycerol, n-C14:0) (periplasm)
   H2O + 1-Acyl-sn-glycero-3-phosphoglycerol (n-C14:0) → Glycerophosphoglycerol + H+ + tetradecanoate (n-C14:0)  (periplasm)
   Genes: BWG_0375

174. cardiolipin synthase (periplasmic, n-C14:1)
   2 Phosphatidylglycerol (ditetradec-7-enoyl, n-C14:1) ⇌ Glycerol + cardiolipin (tetratetradec-7-enoyl, n-C14:1)  (periplasm)
   Genes: BWG_0642 or BWG_1077

175. cardiolipin hydrolase (periplasm, n-C14:1)
   H2O + cardiolipin (tetratetradec-7-enoyl, n-C14:1) → Phosphatidylglycerol (ditetradec-7-enoyl, n-C14:1) + H+ + 1,2-ditetradec-7-enoyl-sn-glycerol 3-phosphate  (periplasm)

176. Phosphatidate phosphatase (periplasmic, n-C14:1)
   H2O + 1,2-ditetradec-7-enoyl-sn-glycerol 3-phosphate → 1,2-Diacyl-sn-glycerol (ditetradec-7-enoyl, n-C14:1) + Phosphate  (periplasm)
   Genes: BWG_1109

177. Phospholipase A1 (phosphatidate, n-C14:1) (periplasm), EC 3.1.1.32
   H2O + 1,2-ditetradec-7-enoyl-sn-glycerol 3-phosphate → 2-tetradec-7-enoyl-sn-glycerol 3-phosphate + tetradecenoate (n-C14:1)  (periplasm)
   Genes: BWG_3499

178. Phospholipase A2 (phosphatidate, n-C14:1) (periplasm), EC 3.1.1.4
   H2O + 1,2-ditetradec-7-enoyl-sn-glycerol 3-phosphate → H+ + tetradecenoate (n-C14:1) + 1-tetradec-7-enoyl-sn-glycerol 3-phosphate  (periplasm)
   Genes: BWG_3499

179. Lysophospholipase L1 (2-acylglycerophosphotidate, n-C14:1) (periplasm), EC 3.1.1.5
   H2O + 1-tetradec-7-enoyl-sn-glycerol 3-phosphate → H+ + tetradecenoate (n-C14:1) + Glycerol 3-phosphate  (periplasm)
   Genes: BWG_0375

180. Phospholipase A1 (phosphatidylglycerol, n-C14:1) (periplasm)
   H2O + Phosphatidylglycerol (ditetradec-7-enoyl, n-C14:1) → H+ + tetradecenoate (n-C14:1) + 2-Acyl-sn-glycero-3-phosphoglycerol (n-C14:1)  (periplasm)
   Genes: BWG_3499

181. Phospholipase A2 (phosphatidylglycerol, n-C14:1) (periplasm)
   Phosphatidylglycerol (ditetradec-7-enoyl, n-C14:1) + H2O → 1-Acyl-sn-glycero-3-phosphoglycerol (n-C14:1) + H+ + tetradecenoate (n-C14:1)  (periplasm)
   Genes: BWG_3499

182. Lysophospholipase L1 (2-acylglycerophosphoglycerol, n-C14:1) (periplasm)
   1-Acyl-sn-glycero-3-phosphoglycerol (n-C14:1) + H2O → Glycerophosphoglycerol + H+ + tetradecenoate (n-C14:1)  (periplasm)
   Genes: BWG_0375

183. cardiolipin synthase (periplasmic, n-C16:0)
   2 Phosphatidylglycerol (dihexadecanoyl, n-C16:0) ⇌ cardiolipin (tetrahexadecanoyl, n-C16:0) + Glycerol  (periplasm)
   Genes: BWG_0642 or BWG_1077

184. cardiolipin hydrolase (periplasm, n-C16:0)
   H2O + cardiolipin (tetrahexadecanoyl, n-C16:0) → Phosphatidylglycerol (dihexadecanoyl, n-C16:0) + H+ + 1,2-dihexadecanoyl-sn-glycerol 3-phosphate  (periplasm)

185. Phosphatidate phosphatase (periplasmic, n-C16:0), EC 3.1.3.4
   H2O + 1,2-dihexadecanoyl-sn-glycerol 3-phosphate → Phosphate + 1,2-Diacyl-sn-glycerol (dihexadecanoyl, n-C16:0)  (periplasm)
   Genes: BWG_1109

186. Phospholipase A1 (phosphatidate, n-C16:0) (periplasm), EC 3.1.1.32
   H2O + 1,2-dihexadecanoyl-sn-glycerol 3-phosphate → 2-hexadecanoyl-sn-glycerol 3-phosphate + Hexadecanoate (n-C16:0)  (periplasm)
   Genes: BWG_3499

187. Phospholipase A2 (phosphatidate, n-C16:0) (periplasm), EC 3.1.1.4
   H2O + 1,2-dihexadecanoyl-sn-glycerol 3-phosphate → H+ + 1-hexadecanoyl-sn-glycerol 3-phosphate + Hexadecanoate (n-C16:0)  (periplasm)
   Genes: BWG_3499

188. Lysophospholipase L1 (2-acylglycerophosphotidate, n-C16:0) (periplasm), EC 3.1.1.5
   H2O + 1-hexadecanoyl-sn-glycerol 3-phosphate → H+ + Glycerol 3-phosphate + Hexadecanoate (n-C16:0)  (periplasm)
   Genes: BWG_0375

189. Phospholipase A1 (phosphatidylglycerol, n-C16:0) (periplasm)
   H2O + Phosphatidylglycerol (dihexadecanoyl, n-C16:0) → H+ + 2-Acyl-sn-glycero-3-phosphoglycerol (n-C16:0) + Hexadecanoate (n-C16:0)  (periplasm)
   Genes: BWG_3499

190. Phospholipase A2 (phosphatidylglycerol, n-C16:0) (periplasm)
   H2O + Phosphatidylglycerol (dihexadecanoyl, n-C16:0) → H+ + 1-Acyl-sn-glycero-3-phosphoglycerol (n-C16:0) + Hexadecanoate (n-C16:0)  (periplasm)
   Genes: BWG_3499

191. Lysophospholipase L1 (2-acylglycerophosphoglycerol, n-C16:0) (periplasm)
   H2O + 1-Acyl-sn-glycero-3-phosphoglycerol (n-C16:0) → Glycerophosphoglycerol + H+ + Hexadecanoate (n-C16:0)  (periplasm)
   Genes: BWG_0375

192. cardiolipin synthase (periplasmic, n-C16:1)
   2 Phosphatidylglycerol (dihexadec-9-enoyl, n-C16:1) ⇌ Glycerol + cardiolipin (tetrahexadec-9-enoyl, n-C16:1)  (periplasm)
   Genes: BWG_1077 or BWG_0642

193. cardiolipin hydrolase (periplasm, n-C16:1)
   H2O + cardiolipin (tetrahexadec-9-enoyl, n-C16:1) → Phosphatidylglycerol (dihexadec-9-enoyl, n-C16:1) + H+ + 1,2-dihexadec-9-enoyl-sn-glycerol 3-phosphate  (periplasm)

194. Phosphatidate phosphatase (periplasmic, n-C16:1)
   H2O + 1,2-dihexadec-9-enoyl-sn-glycerol 3-phosphate → Phosphate + 1,2-Diacyl-sn-glycerol (dihexadec-9-enoyl, n-C16:1)  (periplasm)
   Genes: BWG_1109

195. Phospholipase A1 (phosphatidate, n-C16:1) (periplasm)
   H2O + 1,2-dihexadec-9-enoyl-sn-glycerol 3-phosphate → 2-hexadec-9-enoyl-sn-glycerol 3-phosphate + Hexadecenoate (n-C16:1)  (periplasm)
   Genes: BWG_3499

196. Phospholipase A2 (phosphatidate, n-C16:1) (periplasm)
   H2O + 1,2-dihexadec-9-enoyl-sn-glycerol 3-phosphate → H+ + 1-hexadec-9-enoyl-sn-glycerol 3-phosphate + Hexadecenoate (n-C16:1)  (periplasm)
   Genes: BWG_3499

197. Lysophospholipase L1 (2-acylglycerophosphotidate, n-C16:1) (periplasm)
   H2O + 1-hexadec-9-enoyl-sn-glycerol 3-phosphate → H+ + Glycerol 3-phosphate + Hexadecenoate (n-C16:1)  (periplasm)
   Genes: BWG_0375

198. Phospholipase A1 (phosphatidylglycerol, n-C16:1) (periplasm)
   H2O + Phosphatidylglycerol (dihexadec-9-enoyl, n-C16:1) → H+ + 2-Acyl-sn-glycero-3-phosphoglycerol (n-C16:1) + Hexadecenoate (n-C16:1)  (periplasm)
   Genes: BWG_3499

199. Phospholipase A2 (phosphatidylglycerol, n-C16:1) (periplasm)
   H2O + Phosphatidylglycerol (dihexadec-9-enoyl, n-C16:1) → H+ + 1-Acyl-sn-glycero-3-phosphoglycerol (n-C16:1) + Hexadecenoate (n-C16:1)  (periplasm)
   Genes: BWG_3499

200. Lysophospholipase L1 (2-acylglycerophosphoglycerol, n-C16:1) (periplasm)
   H2O + 1-Acyl-sn-glycero-3-phosphoglycerol (n-C16:1) → Glycerophosphoglycerol + H+ + Hexadecenoate (n-C16:1)  (periplasm)
   Genes: BWG_0375

201. cardiolipin synthase (periplasmic, n-C18:0)
   2 Phosphatidylglycerol (dioctadecanoyl, n-C18:0) ⇌ Glycerol + cardiolipin (tetraoctadecanoyl, n-C18:0)  (periplasm)
   Genes: BWG_0642 or BWG_1077

202. cardiolipin hydrolase (periplasm, n-C18:0)
   H2O + cardiolipin (tetraoctadecanoyl, n-C18:0) → 1,2-dioctadecanoyl-sn-glycerol 3-phosphate + H+ + Phosphatidylglycerol (dioctadecanoyl, n-C18:0)  (periplasm)

203. Phosphatidate phosphatase (periplasmic, n-C18:0)
   H2O + 1,2-dioctadecanoyl-sn-glycerol 3-phosphate → 1,2-Diacyl-sn-glycerol (dioctadecanoyl, n-C18:0) + Phosphate  (periplasm)
   Genes: BWG_1109

204. Phospholipase A1 (phosphatidate, n-C18:0) (periplasm), EC 3.1.1.32
   H2O + 1,2-dioctadecanoyl-sn-glycerol 3-phosphate → 2-octadecanoyl-sn-glycerol 3-phosphate + octadecanoate (n-C18:0)  (periplasm)
   Genes: BWG_3499

205. Phospholipase A2 (phosphatidate, n-C18:0) (periplasm), EC 3.1.1.4
   H2O + 1,2-dioctadecanoyl-sn-glycerol 3-phosphate → H+ + octadecanoate (n-C18:0) + 1-octadecanoyl-sn-glycerol 3-phosphate  (periplasm)
   Genes: BWG_3499

206. Lysophospholipase L1 (2-acylglycerophosphotidate, n-C18:0) (periplasm), EC 3.1.1.5
   H2O + 1-octadecanoyl-sn-glycerol 3-phosphate → H+ + octadecanoate (n-C18:0) + Glycerol 3-phosphate  (periplasm)
   Genes: BWG_0375

207. Phospholipase A1 (phosphatidylglycerol, n-C18:0) (periplasm)
   H2O + Phosphatidylglycerol (dioctadecanoyl, n-C18:0) → H+ + octadecanoate (n-C18:0) + 2-Acyl-sn-glycero-3-phosphoglycerol (n-C18:0)  (periplasm)
   Genes: BWG_3499

208. Phospholipase A2 (phosphatidylglycerol, n-C18:0) (periplasm)
   H2O + Phosphatidylglycerol (dioctadecanoyl, n-C18:0) → H+ + octadecanoate (n-C18:0) + 1-Acyl-sn-glycero-3-phosphoglycerol (n-C18:0)  (periplasm)
   Genes: BWG_3499

209. Lysophospholipase L1 (2-acylglycerophosphoglycerol, n-C18:0) (periplasm)
   H2O + 1-Acyl-sn-glycero-3-phosphoglycerol (n-C18:0) → Glycerophosphoglycerol + H+ + octadecanoate (n-C18:0)  (periplasm)
   Genes: BWG_0375

210. cardiolipin synthase (periplasmic, n-C18:1)
   2 Phosphatidylglycerol (dioctadec-11-enoyl, n-C18:1) ⇌ Glycerol + cardiolipin (tetraoctadec-11-enoyl, n-C18:1)  (periplasm)
   Genes: BWG_0642 or BWG_1077

211. cardiolipin hydrolase (periplasm, n-C18:1)
   cardiolipin (tetraoctadec-11-enoyl, n-C18:1) + H2O → 1,2-dioctadec-11-enoyl-sn-glycerol 3-phosphate + Phosphatidylglycerol (dioctadec-11-enoyl, n-C18:1) + H+  (periplasm)

212. Phosphatidate phosphatase (periplasmic, n-C18:1)
   H2O + 1,2-dioctadec-11-enoyl-sn-glycerol 3-phosphate → Phosphate + 1,2-Diacyl-sn-glycerol (dioctadec-11-enoyl, n-C18:1)  (periplasm)
   Genes: BWG_1109

213. Phospholipase A1 (phosphatidate, n-C18:1) (periplasm)
   H2O + 1,2-dioctadec-11-enoyl-sn-glycerol 3-phosphate → 2-octadec-11-enoyl-sn-glycerol 3-phosphate + octadecenoate (n-C18:1)  (periplasm)
   Genes: BWG_3499

214. Phospholipase A2 (phosphatidate, n-C18:1) (periplasm)
   H2O + 1,2-dioctadec-11-enoyl-sn-glycerol 3-phosphate → H+ + 1-octadec-11-enoyl-sn-glycerol 3-phosphate + octadecenoate (n-C18:1)  (periplasm)
   Genes: BWG_3499

215. Lysophospholipase L1 (2-acylglycerophosphotidate, n-C18:1) (periplasm)
   H2O + 1-octadec-11-enoyl-sn-glycerol 3-phosphate → H+ + octadecenoate (n-C18:1) + Glycerol 3-phosphate  (periplasm)
   Genes: BWG_0375

216. Phospholipase A1 (phosphatidylglycerol, n-C18:1) (periplasm)
   H2O + Phosphatidylglycerol (dioctadec-11-enoyl, n-C18:1) → 2-Acyl-sn-glycero-3-phosphoglycerol (n-C18:1) + H+ + octadecenoate (n-C18:1)  (periplasm)
   Genes: BWG_3499

217. Phospholipase A2 (phosphatidylglycerol, n-C18:1) (periplasm)
   H2O + Phosphatidylglycerol (dioctadec-11-enoyl, n-C18:1) → H+ + octadecenoate (n-C18:1) + 1-Acyl-sn-glycero-3-phosphoglycerol (n-C18:1)  (periplasm)
   Genes: BWG_3499

218. Lysophospholipase L1 (2-acylglycerophosphoglycerol, n-C18:1) (periplasm)
   H2O + 1-Acyl-sn-glycero-3-phosphoglycerol (n-C18:1) → Glycerophosphoglycerol + H+ + octadecenoate (n-C18:1)  (periplasm)
   Genes: BWG_0375

219. phosphatidylglycerol phosphate phosphatase (periplasm, n-C14:0)
   H2O + Phosphatidylglycerophosphate (ditetradecanoyl, n-C14:0) → Phosphate + Phosphatidylglycerol (ditetradecanoyl, n-C14:0)  (periplasm)
   Genes: BWG_0300 or BWG_1109

220. phosphatidylglycerol phosphate phosphatase (periplasm, n-C14:1)
   H2O + Phosphatidylglycerophosphate (ditetradec-7-enoyl, n-C14:1) → Phosphate + Phosphatidylglycerol (ditetradec-7-enoyl, n-C14:1)  (periplasm)
   Genes: BWG_0300 or BWG_1109

221. phosphatidylglycerol phosphate phosphatase (periplasm, n-C16:0), EC 3.1.3.27
   H2O + Phosphatidylglycerophosphate (dihexadecanoyl, n-C16:0) → Phosphate + Phosphatidylglycerol (dihexadecanoyl, n-C16:0)  (periplasm)
   Genes: BWG_0300 or BWG_1109

222. phosphatidylglycerol phosphate phosphatase (periplasm, n-C16:1), EC 3.1.3.27
   H2O + Phosphatidylglycerophosphate (dihexadec-9-enoyl, n-C16:1) → Phosphate + Phosphatidylglycerol (dihexadec-9-enoyl, n-C16:1)  (periplasm)
   Genes: BWG_0300 or BWG_1109

223. phosphatidylglycerol phosphate phosphatase (periplasm, n-C18:0), EC 3.1.3.27
   Phosphatidylglycerophosphate (dioctadecanoyl, n-C18:0) + H2O → Phosphate + Phosphatidylglycerol (dioctadecanoyl, n-C18:0)  (periplasm)
   Genes: BWG_0300 or BWG_1109

224. phosphatidylglycerol phosphate phosphatase (periplasm, n-C18:1), EC 3.1.3.27
   H2O + Phosphatidylglycerophosphate (dioctadec-11-enoyl, n-C18:1) → Phosphate + Phosphatidylglycerol (dioctadec-11-enoyl, n-C18:1)  (periplasm)
   Genes: BWG_0300 or BWG_1109

225. Phospholipase A1 (phosphatidylethanolamine, n-C12:0) (periplasm)
   H2O + phosphatidylethanolamine (didodecanoyl, n-C12:0) → H+ + 2-Acyl-sn-glycero-3-phosphoethanolamine (n-C12:0) + Dodecanoate (n-C12:0)  (periplasm)
   Genes: BWG_3499

226. Phospholipase A1 (phosphatidylethanolamine, n-C14:0) (periplasm)
   H2O + phosphatidylethanolamine (ditetradecanoyl, n-C14:0) → tetradecanoate (n-C14:0) + H+ + 2-Acyl-sn-glycero-3-phosphoethanolamine (n-C14:0)  (periplasm)
   Genes: BWG_3499

227. Phospholipase A1 (phosphatidylethanolamine, n-C14:1) (periplasm)
   H2O + phosphatidylethanolamine (ditetradec-7-enoyl, n-C14:1) → H+ + 2-Acyl-sn-glycero-3-phosphoethanolamine (n-C14:1) + tetradecenoate (n-C14:1)  (periplasm)
   Genes: BWG_3499

228. Phospholipase A1 (phosphatidylethanolamine, n-C16:0) (periplasm), EC 3.1.1.32
   H2O + phosphatidylethanolamine (dihexadecanoyl, n-C16:0) → H+ + 2-Acyl-sn-glycero-3-phosphoethanolamine (n-C16:0) + Hexadecanoate (n-C16:0)  (periplasm)
   Genes: BWG_3499

229. Phospholipase A1 (phosphatidylethanolamine, n-C16:1) (periplasm)
   H2O + phosphatidylethanolamine (dihexadec-9enoyl, n-C16:1) → H+ + 2-Acyl-sn-glycero-3-phosphoethanolamine (n-C16:1) + Hexadecenoate (n-C16:1)  (periplasm)
   Genes: BWG_3499

230. Phospholipase A1 (phosphatidylethanolamine, n-C18:0) (periplasm), EC 3.1.1.32
   H2O + phosphatidylethanolamine (dioctadecanoyl, n-C18:0) → 2-Acyl-sn-glycero-3-phosphoethanolamine (n-C18:0) + H+ + octadecanoate (n-C18:0)  (periplasm)
   Genes: BWG_3499

231. Phospholipase A1 (phosphatidylethanolamine, n-C18:1) (periplasm)
   H2O + phosphatidylethanolamine (dioctadec-11-enoyl, n-C18:1) → H+ + octadecenoate (n-C18:1) + 2-Acyl-sn-glycero-3-phosphoethanolamine (n-C18:1)  (periplasm)
   Genes: BWG_3499

232. Phospholipase A2 (phosphatidylethanolamine, n-C12:0) (periplasm)
   H2O + phosphatidylethanolamine (didodecanoyl, n-C12:0) → H+ + 1-Acyl-sn-glycero-3-phosphoethanolamine (n-C12:0) + Dodecanoate (n-C12:0)  (periplasm)
   Genes: BWG_3499

233. Lysophospholipase L1 (2-acylglycerophosphoethanolamine, n-C12:0) (periplasm)
   H2O + 1-Acyl-sn-glycero-3-phosphoethanolamine (n-C12:0) → H+ + sn-Glycero-3-phosphoethanolamine + Dodecanoate (n-C12:0)  (periplasm)
   Genes: BWG_0375

234. Glycerophosphodiester phosphodiesterase (Glycerophosphoethanolamine), EC 3.1.4.2, 3.1.4.46
   H2O + sn-Glycero-3-phosphoethanolamine → Ethanolamine + H+ + Glycerol 3-phosphate  (periplasm)
   Genes: BWG_2011

235. Phospholipase A2 (phosphatidylethanolamine, n-C14:0) (periplasm)
   H2O + phosphatidylethanolamine (ditetradecanoyl, n-C14:0) → tetradecanoate (n-C14:0) + H+ + 1-Acyl-sn-glycero-3-phosphoethanolamine (n-C14:0)  (periplasm)
   Genes: BWG_3499

236. Lysophospholipase L1 (2-acylglycerophosphoethanolamine, n-C14:0) (periplasm)
   H2O + 1-Acyl-sn-glycero-3-phosphoethanolamine (n-C14:0) → tetradecanoate (n-C14:0) + H+ + sn-Glycero-3-phosphoethanolamine  (periplasm)
   Genes: BWG_0375

237. Phospholipase A2 (phosphatidylethanolamine, n-C14:1) (periplasm)
   H2O + phosphatidylethanolamine (ditetradec-7-enoyl, n-C14:1) → H+ + 1-Acyl-sn-glycero-3-phosphoethanolamine (n-C14:1) + tetradecenoate (n-C14:1)  (periplasm)
   Genes: BWG_3499

238. Lysophospholipase L1 (2-acylglycerophosphoethanolamine, n-C14:1) (periplasm)
   H2O + 1-Acyl-sn-glycero-3-phosphoethanolamine (n-C14:1) → H+ + sn-Glycero-3-phosphoethanolamine + tetradecenoate (n-C14:1)  (periplasm)
   Genes: BWG_0375

239. Phospholipase A2 (phosphatidylethanolamine, n-C16:0) (periplasm)
   H2O + phosphatidylethanolamine (dihexadecanoyl, n-C16:0) → H+ + 1-Acyl-sn-glycero-3-phosphoethanolamine (n-C16:0) + Hexadecanoate (n-C16:0)  (periplasm)
   Genes: BWG_3499

240. Lysophospholipase L1 (2-acylglycerophosphoethanolamine, n-C16:0) (periplasm)
   H2O + 1-Acyl-sn-glycero-3-phosphoethanolamine (n-C16:0) → H+ + sn-Glycero-3-phosphoethanolamine + Hexadecanoate (n-C16:0)  (periplasm)
   Genes: BWG_0375

241. Phospholipase A2 (phosphatidylethanolamine, n-C16:1) (periplasm)
   H2O + phosphatidylethanolamine (dihexadec-9enoyl, n-C16:1) → H+ + 1-Acyl-sn-glycero-3-phosphoethanolamine (n-C16:1) + Hexadecenoate (n-C16:1)  (periplasm)
   Genes: BWG_3499

242. Lysophospholipase L1 (2-acylglycerophosphoethanolamine, n-C16:1) (periplasm)
   H2O + 1-Acyl-sn-glycero-3-phosphoethanolamine (n-C16:1) → H+ + sn-Glycero-3-phosphoethanolamine + Hexadecenoate (n-C16:1)  (periplasm)
   Genes: BWG_0375

243. Phospholipase A2 (phosphatidylethanolamine, n-C18:0) (periplasm)
   H2O + phosphatidylethanolamine (dioctadecanoyl, n-C18:0) → 1-Acyl-sn-glycero-3-phosphoethanolamine (n-C18:0) + H+ + octadecanoate (n-C18:0)  (periplasm)
   Genes: BWG_3499

244. Lysophospholipase L1 (2-acylglycerophosphoethanolamine, n-C18:0) (periplasm)
   H2O + 1-Acyl-sn-glycero-3-phosphoethanolamine (n-C18:0) → H+ + octadecanoate (n-C18:0) + sn-Glycero-3-phosphoethanolamine  (periplasm)
   Genes: BWG_0375

245. Phospholipase A2 (phosphatidylethanolamine, n-C18:1) (periplasm)
   H2O + phosphatidylethanolamine (dioctadec-11-enoyl, n-C18:1) → H+ + octadecenoate (n-C18:1) + 1-Acyl-sn-glycero-3-phosphoethanolamine (n-C18:1)  (periplasm)
   Genes: BWG_3499

246. Lysophospholipase L1 (2-acylglycerophosphoethanolamine, n-C18:1) (periplasm)
   H2O + 1-Acyl-sn-glycero-3-phosphoethanolamine (n-C18:1) → sn-Glycero-3-phosphoethanolamine + H+ + octadecenoate (n-C18:1)  (periplasm)
   Genes: BWG_0375

Subsystem: Glycerophospholipid Metabolism